Draft_meliloti_refined_model (diCenzo-GC/Tn-Core): Valine, leucine and isoleucine degradation
Organism: an organism or community that the file does not name
24 reactions and 22 genes.
The model file names no subsystems; reactions are grouped by the subsystem or pathway that their identifiers have in BiGG, VMH, KEGG or MetaCyc, so a group may be only a fragment of its pathway.

1. Propanoyl-CoA:carbon-dioxide ligase (ADP-forming) (rxn01355_c0), EC 6.4.1.3
   ATP + Propionyl-CoA + H2CO3 → H+ + ADP + Phosphate + D-methylmalonyl-CoA  (cytosol)
   Genes: smb20756 or smb20755
   Note: PROTEIN_ASSOCIATION:(smb20756 or smb20755)

2. Methylmalonyl CoA epimerase (rxn01996_c0), EC 5.1.99.1
   L-methylmalonyl-CoA ⇌ D-methylmalonyl-CoA  (cytosol)
   Genes: smc01930
   Note: PROTEIN_ASSOCIATION:(smc01930 or (smc02427 or smc04361))

3. (2S,3S)-3-hydroxy-2-methylbutanoyl-CoA:NAD+ oxidoreductase (rxn02933_c0), EC 1.1.1.178, 1.1.1.35
   NAD + 2-methyl-3-hydroxy-butyryl-CoA ⇌ H+ + NADH + 2-Methylacetoacetyl-CoA  (cytosol)
   Genes: ((smc02227) and smc02227) or (smc02227)
   Note: PROTEIN_ASSOCIATION:(((smc02227 or sma1452 or smc01638) and smc02227) or (smc02227 or sma1452 or smc01638))

4. acetyl CoA propanoyl CoA 2 C acetyltransferase (rxn00676_c0), EC 2.3.1.16, 2.3.1.9
   Acetyl-CoA + Propionyl-CoA ⇌ CoA + 2-Methylacetoacetyl-CoA  (cytosol)
   Genes: smc00966
   Note: PROTEIN_ASSOCIATION:(smc00966 or smc02228 or sma1450)

5. 2 methylpropanoyl CoA enzyme N6 dihydrolipoyllysine S 2 methylpropanoyltransferase (rxn01925_c0), EC 2.3.1.168
   Isobutyryl-CoA + Dihydrolipoamide ⇌ S-(2-Methylpropionyl)-dihydrolipoamide + CoA  (cytosol)
   Genes: smc03203 or smb20019
   Note: PROTEIN_ASSOCIATION:(smc03203 or smb20019)

6. rxn07431 (rxn07431_c0), EC 1.2.4.4
   Lipoamide + 2-Methyl-1-hydroxypropyl-TPP ⇌ TPP + S-(2-Methylpropionyl)-dihydrolipoamide  (cytosol)
   Genes: (smb20020 or smc03201) and (smb20020 or smc03202)
   Note: PROTEIN_ASSOCIATION:((smb20020 or smc03201) and (smb20020 or smc03202))

7. rxn07434 (rxn07434_c0), EC 1.2.4.4
   H+ + TPP + 3MOP → CO2 + 2-Methyl-1-hydroxybutyl-TPP  (cytosol)
   Genes: (smb20020 or smc03201) and (smb20020 or smc03202)
   Note: PROTEIN_ASSOCIATION:((smb20020 or smc03201) and (smb20020 or smc03202))

8. rxn07435 (rxn07435_c0), EC 1.2.4.4
   Lipoamide + 2-Methyl-1-hydroxybutyl-TPP ⇌ TPP + S-(2-Methylbutanoyl)-dihydrolipoamide-E  (cytosol)
   Genes: (smc03201 or smb20020) and (smb20020 or smc03202)
   Note: PROTEIN_ASSOCIATION:((smc03201 or smb20020) and (smb20020 or smc03202))

9. rxn07433 (rxn07433_c0), EC 1.2.4.4
   Lipoamide + 3-Methyl-1-hydroxybutyl-TPP ⇌ TPP + S-(3-Methylbutanoyl)-dihydrolipoamide-E  (cytosol)
   Genes: (smb20020 or smc03201) and (smb20020 or smc03202)
   Note: PROTEIN_ASSOCIATION:((smb20020 or smc03201) and (smb20020 or smc03202))

10. rxn07430 (rxn07430_c0), EC 1.2.4.4
   H+ + TPP + 3-Methyl-2-oxobutanoate → 2-Methyl-1-hydroxypropyl-TPP + CO2  (cytosol)
   Genes: (smc03201 or smb20020) and (smc03202 or smb20020)
   Note: PROTEIN_ASSOCIATION:((smc03201 or smb20020) and (smc03202 or smb20020))

11. rxn07432 (rxn07432_c0), EC 1.2.4.4
   H+ + TPP + 4MOP → CO2 + 3-Methyl-1-hydroxybutyl-TPP  (cytosol)
   Genes: (smc03202 or smb20020) and (smb20020 or smc03201)
   Note: PROTEIN_ASSOCIATION:((smc03202 or smb20020) and (smb20020 or smc03201))

12. 3 methylbutanoyl CoA enzyme N6 dihydrolipoyllysine S 3 methylbutanoyltransferase (rxn06586_c0), EC 2.3.1.168
   Dihydrolipoamide + Isovaleryl-CoA ⇌ CoA + S-(3-Methylbutanoyl)-dihydrolipoamide-E  (cytosol)
   Genes: smb20019 or smc03203
   Note: PROTEIN_ASSOCIATION:(smb20019 or smc03203)

13. S 2 methylbutanoyl CoA enzyme N6 dihydrolipoyllysine S 2 methylbutanoyltransferase (rxn06335_c0), EC 2.3.1.168
   2-Methylbutyryl-CoA + Dihydrolipoamide ⇌ CoA + S-(2-Methylbutanoyl)-dihydrolipoamide-E  (cytosol)
   Genes: smb20019 or smc03203
   Note: PROTEIN_ASSOCIATION:(smb20019 or smc03203)

14. S 3 Hydroxy 3 methylglutaryl CoA hydro lyase trans 3 methylglutaconyl CoA forming (rxn01504_c0), EC 4.2.1.18
   HMG-CoA ⇌ H2O + 3-Methylglutaconyl-CoA  (cytosol)
   Genes: smb21126 or smb21126
   Note: PROTEIN_ASSOCIATION:(smb21126 or smb21126)

15. 3-Methylcrotonoyl-CoA:carbon-dioxide ligase (ADP-forming) (rxn02889_c0), EC 6.4.1.4
   ATP + H2CO3 + Dimethylacryloyl-CoA ⇌ H+ + ADP + Phosphate + 3-Methylglutaconyl-CoA  (cytosol)
   Genes: smb21124 or (unknown gene)
   Note: PROTEIN_ASSOCIATION:(smb21124 or (Unknown and smb21122))

16. L-Isoleucine:2-oxoglutarate aminotransferase (rxn01575_c0), EC 2.6.1.42
   2-Oxoglutarate + L-Isoleucine ⇌ L-Glutamate + 3MOP  (cytosol)
   Genes: smc02896
   Note: PROTEIN_ASSOCIATION:(smc02896 or smc00042)

17. L-Valine:2-oxoglutarate aminotransferase (rxn00903_c0), EC 2.6.1.42, 2.6.1.6
   2-Oxoglutarate + L-Valine ⇌ L-Glutamate + 3-Methyl-2-oxobutanoate  (cytosol)
   Genes: smc02896
   Note: PROTEIN_ASSOCIATION:(smc02896 or smc00042)

18. L-Leucine:2-oxoglutarate aminotransferase (rxn00806_c0), EC 2.6.1.42, 2.6.1.6, 2.6.1.67
   2-Oxoglutarate + L-Leucine ⇌ L-Glutamate + 4MOP  (cytosol)
   Genes: smc02896
   Note: PROTEIN_ASSOCIATION:(smc00042 or smc02896)

19. (S)-3-Hydroxyisobutyryl-CoA hydro-lyase (rxn02949_c0), EC 4.2.1.17
   H2O + Methacrylyl-CoA ⇌ (S)-3-Hydroxyisobutyryl-CoA  (cytosol)
   Genes: smc01153 or (smc01669 or smc01638 or smc00976)
   Note: PROTEIN_ASSOCIATION:(smc01153 or (smc01669 or smc01638 or smc00976))

20. (S)-3-Hydroxyisobutyryl-CoA hydrolase (rxn03433_c0), EC 3.1.2.4
   H2O + (S)-3-Hydroxyisobutyryl-CoA → H+ + CoA + 3-Hydroxyisobutyrate  (cytosol)
   Genes: smb20752 or smb20752
   Note: PROTEIN_ASSOCIATION:(smb20752 or smb20752)

21. (2S,3S)-3-Hydroxy-2-methylbutanoyl-CoA hydro-liase (rxn02934_c0), EC 4.2.1.17
   2-methyl-3-hydroxy-butyryl-CoA ⇌ H2O + Tiglyl-CoA  (cytosol)
   Genes: smc02227
   Note: PROTEIN_ASSOCIATION:((smc01669 or smc00976 or smc01638) or smc02227)

22. 3-Methylbutanoyl-CoA:(acceptor) 2,3-oxidoreductase (rxn02866_c0), EC 1.3.8.4, 1.3.99.10, 1.3.99.3
   FADH2 + Dimethylacryloyl-CoA → H+ + FAD + Isovaleryl-CoA  (cytosol)
   Genes: smb21121
   Note: PROTEIN_ASSOCIATION:smb21121

23. L-Alanine:3-oxopropanoate aminotransferase (rxn02925_c0), EC 2.6.1.18
   3-Oxo-2-methylpropanoate + L-Alanine ⇌ Pyruvate + L-3-Amino-isobutyrate  (cytosol)
   Genes: smc01534 or smc04388
   Note: PROTEIN_ASSOCIATION:(smc01534 or smc04388)

24. Methylmalonyl CoA CoA carbonylmutase (rxn00602_c0), EC 5.4.99.2
   L-methylmalonyl-CoA ⇌ Succinyl-CoA  (cytosol)
   Genes: smb20757
   Note: PROTEIN_ASSOCIATION:smb20757